One subsystem of BV (cumbof/muODE), a genome-scale metabolic model of an organism or community that the file does not name: 32 reactions and 14 genes.

reaction | equation | compartment | EC | gene rule | PMID
L-Glutamate:NAD+ oxidoreductase (deaminating) | H2O + NAD + L-Glutamate <=> H+ + NADH + 2-Oxoglutarate + NH3 | cytosol | 1.4.1.3 | CP000139_1_250 or CP000139_1_256 | -
(S)-malate:NAD+ oxidoreductase | NAD + L-Malate <=> H+ + NADH + Oxaloacetate | cytosol | 1.1.1.37 | CP000139_1_261 | -
acetyl-CoA:oxaloacetate C-acetyltransferase (thioester-hydrolysing) | H2O + Acetyl-CoA + Oxaloacetate => H+ + CoA + Citrate | cytosol | 2.3.3.3, 2.3.3.16, 2.3.3.1 | CP000139_1_1987 | -
citrate hydroxymutase | Citrate <=> Isocitrate | cytosol | 4.2.1.3 | CP000139_1_1985 | -
Isocitrate:NADP+ oxidoreductase (decarboxylating) | NADP + Isocitrate => CO2 + NADPH + 2-Oxoglutarate | cytosol | 1.1.1.42 | CP000139_1_1986 | -
Isocitrate:NADP+ oxidoreductase (decarboxylating) | NADP + Isocitrate <=> H+ + NADPH + Oxalosuccinate | cytosol | 1.1.1.42 | CP000139_1_1986 | -
oxalosuccinate carboxy-lyase (2-oxoglutarate-forming) | H+ + Oxalosuccinate => CO2 + 2-Oxoglutarate | cytosol | 1.1.1.42 | CP000139_1_1986 | -
Isocitrate:NADP+ oxidoreductase | NADP + D-threo-Isocitric acid <=> H+ + NADPH + Oxalosuccinate | cytosol | 1.1.1.42 | CP000139_1_1986 | -
Isocitrate:NADP+ oxidoreductase | NADP + D-erythro-Isocitric acid <=> H+ + NADPH + Oxalosuccinate | cytosol | 1.1.1.42 | CP000139_1_1986 | -
isocitrate hydro-lyase (cis-aconitate-forming) | Isocitrate <=> H2O + cis-Aconitate | cytosol | 4.2.1.3 | CP000139_1_1985 | -
citrate hydro-lyase (cis-aconitate-forming) | Citrate <=> H2O + cis-Aconitate | cytosol | 4.2.1.3 | CP000139_1_1985 | -
isocitrate hydro-lyase (cis-aconitate-forming) | D-threo-Isocitric acid <=> H2O + cis-Aconitate | cytosol | 4.2.1.3 | CP000139_1_1985 | -
isocitrate hydro-lyase (cis-aconitate-forming) | D-erythro-Isocitric acid <=> H2O + cis-Aconitate | cytosol | 4.2.1.3 | CP000139_1_1985 | -
citrate hydroxymutase | Citrate <=> D-threo-Isocitric acid | cytosol | 4.2.1.3 | CP000139_1_1985 | -
Isocitrate:NADP+ oxidoreductase (decarboxylating) | NADP + D-threo-Isocitric acid => CO2 + NADPH + 2-Oxoglutarate | cytosol | 1.1.1.42 | CP000139_1_1986 | -
citrate hydroxymutase | Citrate <=> D-erythro-Isocitric acid | cytosol | 4.2.1.3 | CP000139_1_1985 | -
Isocitrate:NADP+ oxidoreductase (decarboxylating) | NADP + D-erythro-Isocitric acid => CO2 + NADPH + 2-Oxoglutarate | cytosol | 1.1.1.42 | CP000139_1_1986 | -
(R)-Methylmalonyl-CoA CoA-carbonylmutase | L-methylmalonyl-CoA <=> Succinyl-CoA | cytosol | 5.4.99.2 | CP000139_1_320 and CP000139_1_321 | -
Succinate:CoA ligase (ADP-forming) | ATP + CoA + Succinate <=> Phosphate + ADP + Succinyl-CoA | cytosol | 6.2.1.5 | - | -
(S)-malate hydro-lyase (fumarate-forming) | L-Malate <=> H2O + Fumarate | cytosol | 4.2.1.2 | CP000139_1_1887 or CP000139_1_3908 | -
fumarate reductase | Fumarate + Menaquinol 8 => Succinate + Menaquinone 8 | cytosol | 1.3.5.1 | CP000139_1_1130 | -
fumarate reductase complex (i.e. FRD, involved in anaerobic respiration, repressed in aerobic respiration) | Succinate + Ubiquinone-8 => Fumarate + Ubiquinol-8 | cytosol | 1.3.5.1 | CP000139_1_1130 | -
fumarate reductase | Fumarate + 2-Demethylmenaquinol 8 => Succinate + 2-Demethylmenaquinone 8 | cytosol | 1.3.5.1 | CP000139_1_1130 | -
Succinic dehydrogenase | Succinate + Ubiquinone-6 => Fumarate + Ubiquinol-6 | cytosol | 1.3.5.1 | CP000139_1_1130 | -
fumarate reductase | Fumarate + Menaquinol6 => Succinate + Menaquinone6 | cytosol | 1.3.5.1 | CP000139_1_1130 | -
succinate dehydrogenase (menaquinol 7:0 proton) | Fumarate [cytosol] + mql7 [extracellular space] <=> Succinate [cytosol] + Menaquinone 7 [extracellular space] | several | 1.3.5.1 | CP000139_1_1130 | -
succinate dehydrogenase (methylmenaquinol 7: 0proton) | Fumarate [cytosol] + methymenaquinol 7 [extracellular space] => Succinate [cytosol] + methylmenaquinone 7 [extracellular space] | several | 1.3.5.1 | CP000139_1_1130 | -
Propanoyl-CoA:carbon-dioxide ligase (ADP-forming) | ATP + H2CO3 + Propionyl-CoA => H+ + Phosphate + ADP + D-methylmalonyl-CoA | cytosol | 6.4.1.3 | CP000139_1_1494 or CP000139_1_2517 or CP000139_1_3133 | -
Methylmalonyl-CoA epimerase | L-methylmalonyl-CoA <=> D-methylmalonyl-CoA | cytosol | 5.1.99.1 | - | -
Itaconate:CoA ligase (ADP-forming) | H+ + ATP + CoA + Itaconate <=> Phosphate + ADP + Itaconyl-CoA | cytosol | 6.2.1.5 | - | -
3-(3,5-Diiodo-4-hydroxyphenyl)lactate:NAD+ oxidoreductase | NAD + 3-(3,5-Diiodo-4-hydroxyphenyl)lactate <=> H+ + NADH + 3,5-Diiodo-4-hydroxyphenylpyruvate | cytosol | 1.1.1.37 | CP000139_1_261 | -
butanoyl-CoA:carbon-dioxide ligase (ADP-forming) | 4 H+ + ATP + H2CO3 + Butyryl-CoA => Phosphate + ADP + Ethylmalonyl-CoA | cytosol | 6.4.1.3 | CP000139_1_1494 or CP000139_1_2517 or CP000139_1_3133 | -

Subsystem: methylaspartate cycle